One subsystem of PS (uditakankananonononono/mega27-02-virtual-cell), a genome-scale metabolic model of an organism or community that the file does not name: 23 reactions and 19 genes.
The model file names no subsystems; reactions are grouped by the subsystem or pathway that their identifiers have in BiGG, VMH, KEGG or MetaCyc, so a group may be only a fragment of its pathway.

1. Acireductone dioxygenase, EC 1.13.11.54
   1,2-Dihydroxy-5-(methylthio)pent-1-en-3-one + O2 → 4-Methylthio-2-oxobutanoate + Formate + H+  (cytosol)

2. Methionine transaminase, EC 2.6.1.5, 2.6.1.57
   4-Methylthio-2-oxobutanoate + L-Glutamate ⇌ 2-Oxoglutarate + H+ + L-Methionine  (cytosol)
   Genes: Dsui_1904

3. Methionine adenosyltransferase, EC 2.5.1.6
   ATP + H2O + L-Methionine → S-Adenosyl-L-methionine + Phosphate + Diphosphate  (cytosol)
   Genes: Dsui_0645

4. Homocysteine S-methyltransferase, EC 2.1.1.10
   S-Adenosyl-L-methionine + L-Homocysteine → S-Adenosyl-L-homocysteine + H+ + L-Methionine  (cytosol)
   Genes: Dsui_0245

5. Adenosylhomocysteinase, EC 3.3.1.1
   S-Adenosyl-L-homocysteine + H2O ⇌ Adenosine + L-Homocysteine  (cytosol)
   Genes: Dsui_0642

6. Cystathionine beta synthase, EC 4.2.1.22
   L-Homocysteine + L-Serine → L-Cystathionine + H2O  (cytosol)
   Genes: Dsui_2043

7. Cystathionine g lyase, EC 4.4.1.1
   L-Cystathionine + H2O → 2-Oxobutanoate + L-Cysteine + Ammonium  (cytosol)
   Genes: Dsui_2042

8. Metb1 (rev), EC 2.5.1.48
   O Acetyl L homoserine + L-Cysteine ⇌ Acetate + L-Cystathionine + H+  (cytosol)
   Genes: Dsui_2042

9. HCYSS2
   Acetate + H+ + L-Homocysteine + Sulfite + Oxidized thioredoxin → O Acetyl L homoserine + Reduced thioredoxin + Thiosulfate  (cytosol)
   Genes: Dsui_2241

10. O acetylhomoserine  thiol  lyase, EC 2.5.1.49
   O Acetyl L homoserine + Hydrogen sulfide → Acetate + H+ + L-Homocysteine  (cytosol)
   Genes: Dsui_2039 or Dsui_2042 or Dsui_2241 or Dsui_3018 or Dsui_3185

11. Methionine synthase, EC 2.1.1.13
   5-Methyltetrahydrofolate + L-Homocysteine → H+ + L-Methionine + 5,6,7,8-Tetrahydrofolate  (cytosol)
   Genes: Dsui_0779

12. Methionine g lyase, EC 4.4.1.11
   H2O + L-Methionine → 2-Oxobutanoate + Methanethiol + Ammonium  (cytosol)
   Genes: Dsui_2042

13. Methionine oxidation (spontaneous)
   Hydrogen peroxide + L-Methionine → H2O + L-Methionine Sulfoxide  (cytosol)
   Genes: none (spontaneous)

14. L-methionine-S-oxide reductase, EC 1.8.4.13, 1.8.4.14
   L-Methionine Sulfoxide + Reduced thioredoxin → H2O + L-Methionine + Oxidized thioredoxin  (cytosol)
   Genes: Dsui_1341 or Dsui_1500 or Dsui_3217 or Dsui_3299

15. Methionine oxidation 2 (spontaneous)
   Hydrogen peroxide + L-Methionine → H2O + L-methionine-R-sulfoxide  (cytosol)
   Genes: none (spontaneous)

16. L-methionine-R-sulfoxide reductase, EC 1.8.4.14
   L-methionine-R-sulfoxide + Reduced thioredoxin → H2O + L-Methionine + Oxidized thioredoxin  (cytosol)
   Genes: Dsui_1341 or Dsui_1500 or Dsui_3217 or Dsui_3299

17. MS_1
   L-Homocysteine + 5 Methyltetrahydropteroyltri L glutamate C25H36N8O12 ⇌ Tetrahydropteroyltri L glutamate C24H34N8O12 + L-Methionine  (cytosol)
   Genes: Dsui_1265

18. O succinylhomoserine lyase  H2S, EC 2.5.1.-, 2.5.1.48
   Hydrogen sulfide + O-Succinyl-L-homoserine ⇌ L-Homocysteine + Succinate + H+  (cytosol)
   Genes: Dsui_3185

19. O-succinylhomoserine lyase (H2S), EC 2.5.1.-, 2.5.1.48
   Hydrogen sulfide + O-Succinyl-L-homoserine ⇌ H+ + L-Homocysteine + Succinate  (cytosol)
   Genes: Dsui_2039 or Dsui_2042 or Dsui_2241

20. Cystathionine b-lyase, EC 4.4.1.8
   L-Cystathionine + H2O → L-Homocysteine + Ammonium + Pyruvate  (cytosol)
   Genes: Dsui_2042 or Dsui_3257

21. O-succinylhomoserine lyase (L-cysteine), EC 2.5.1.48
   L-Cysteine + O-Succinyl-L-homoserine → L-Cystathionine + H+ + Succinate  (cytosol)
   Genes: Dsui_2039 or Dsui_2042

22. Homoserine O trans acetylase, EC 2.3.1.31
   Acetyl-CoA + L-Homoserine → O Acetyl L homoserine + CoA  (cytosol)
   Genes: Dsui_2039 or (Dsui_0740 and Dsui_0741)

23. O succinylhomoserine lyase  elimination   reversible, EC 2.5.1.48, 4.2.99.9
   H2O + O-Succinyl-L-homoserine → 2-Oxobutanoate + H+ + Ammonium + Succinate  (cytosol)
   Genes: Dsui_2042

Genes: Dsui_0642, Dsui_2039, Dsui_2042, Dsui_2241, Dsui_3018, Dsui_3185, Dsui_1904, Dsui_3257, Dsui_2043, Dsui_0245, Dsui_0740, Dsui_0741, Dsui_0645, Dsui_0779, Dsui_1341, Dsui_1500, Dsui_3217, Dsui_3299, Dsui_1265

Subsystem: Methionine Metabolism